Cardiolipin Biosynthesis CL(16:0/20:4(5Z,8Z,11Z,14Z)/16:0/22:5(7Z,10Z,13Z,16Z,19Z)) (SMP0092776, PW093797)

Organism: Rattus norvegicus
Category: Metabolic

Reactions and transport:
1. NADH + Dihydroxyacetone phosphate + Hydrogen Ion => NAD + Glycerol 3-phosphate; enzyme: Glycerol-3-phosphate dehydrogenase [NAD(+)], cytoplasmic (Gpd1l)
2. Palmityl-CoA + Glycerol 3-phosphate => Coenzyme A + LPA(16:0/0:0); enzyme: Glycerol-3-phosphate acyltransferase 2, mitochondrial (Gpat2)
3. Arachidonyl-CoA + LPA(16:0/0:0) => Coenzyme A + PA(16:0/20:4(5Z,8Z,11Z,14Z)); enzyme: 1-acylglycerol-3-phosphate O-acyltransferase 1
4. Transport: PA(16:0/20:4(5Z,8Z,11Z,14Z)) [Mitochondrial Outer Membrane] => PA(16:0/20:4(5Z,8Z,11Z,14Z)) [Mitochondrial Inner Membrane]
5. Cytidine triphosphate + PA(16:0/20:4(5Z,8Z,11Z,14Z)) => CDP-DG(16:0/20:4(5Z,8Z,11Z,14Z)) + Pyrophosphate; enzyme: Phosphatidate cytidylyltransferase (Cds2); EC 2.7.7.41
6. CDP-DG(16:0/20:4(5Z,8Z,11Z,14Z)) + Glycerol 3-phosphate => Cytidine monophosphate + PGP(16:0/20:4(5Z,8Z,11Z,14Z)); enzyme: CDP-diacylglycerol--glycerol-3-phosphate 3-phosphatidyltransferase (Pgs1); EC 2.7.8.5
7. Water + PGP(16:0/20:4(5Z,8Z,11Z,14Z)) => PG(16:0/20:4(5Z,8Z,11Z,14Z)) + Phosphate; enzyme: Phosphatidylglycerophosphatase and protein-tyrosine phosphatase 1 (Ptpmt1)
8. PG(16:0/20:4(5Z,8Z,11Z,14Z)) + CDP-DG(16:0/22:5(7Z,10Z,13Z,16Z,19Z)) => Cytidine monophosphate + CL(16:0/20:4(5Z,8Z,11Z,14Z)/16:0/22:5(7Z,10Z,13Z,16Z,19Z)); enzyme: Cardiolipin synthase (CMP-forming) (Crls1)

Linked pathways:
Glycolysis via Dihydroxyacetone phosphate

Proteins:
Phosphatidate cytidylyltransferase (Cds2, G3V8W2); Phosphatidylglycerophosphatase and protein-tyrosine phosphatase 1 (Ptpmt1, G3V7B6); CDP-diacylglycerol--glycerol-3-phosphate 3-phosphatidyltransferase (Pgs1, D4A5W8); Cardiolipin synthase (CMP-forming) (Crls1, Q5U2V5); Glycerol-3-phosphate dehydrogenase [NAD(+)] (Gpd1l, D3ZAP9); Glycerol-3-phosphate acyltransferase 2, mitochondrial (Gpat2, D3ZI76); 1-acylglycerol-3-phosphate O-acyltransferase 1

Metabolites:
Arachidonyl-CoA; CDP-DG(16:0/20:4(5Z,8Z,11Z,14Z)); CDP-DG(16:0/22:5(7Z,10Z,13Z,16Z,19Z)); CL(16:0/20:4(5Z,8Z,11Z,14Z)/16:0/22:5(7Z,10Z,13Z,16Z,19Z)); Coenzyme A; Cytidine monophosphate; Cytidine triphosphate; Dihydroxyacetone phosphate; Glycerol 3-phosphate; Hydrogen Ion; LPA(16:0/0:0); NAD; NADH; PA(16:0/20:4(5Z,8Z,11Z,14Z)); PG(16:0/20:4(5Z,8Z,11Z,14Z)); PGP(16:0/20:4(5Z,8Z,11Z,14Z)); Palmityl-CoA; Phosphate; Pyrophosphate; Water

Summary:
Cardiolipin (CL) is an important component of the inner mitochondrial membrane where it constitutes about 20% of the total lipid composition. It is essential for the optimal function of numerous enzymes that are involved in mitochondrial energy metabolism (Wikipedia). Cardiolipin biosynthesis occurs mainly in the mitochondria, but there also exists an alternative synthesis route for CDP-diacylglycerol that takes place in the endoplasmic reticulum. This second route may supplement this pathway. All membrane-localized enzymes are coloured dark green in the image. First, dihydroxyacetone phosphate (or glycerone phosphate) from glycolysis is used by the cytosolic enzyme glycerol-3-phosphate dehydrogenase [NAD(+)] to synthesize sn-glycerol 3-phosphate. Second, the mitochondrial outer membrane enzyme glycerol-3-phosphate acyltransferase esterifies an acyl-group to the sn-1 position of sn-glycerol 3-phosphate to form 1-acyl-sn-glycerol 3-phosphate (lysophosphatidic acid or LPA). Third, the enzyme 1-acyl-sn-glycerol-3-phosphate acyltransferase converts LPA into phosphatidic acid (PA or 1,2-diacyl-sn-glycerol 3-phosphate) by esterifying an acyl-group to the sn-2 position of the glycerol backbone. PA is then transferred to the inner mitochondrial membrane to continue cardiolipin synthesis. Fourth, magnesium-dependent phosphatidate cytidylyltransferase catalyzes the conversion of PA into CDP-diacylglycerol. Fifth, CDP-diacylglycerol--glycerol-3-phosphate 3-phosphatidyltransferase synthesizes phosphatidylglycerophosphate (PGP). Sixth, phosphatidylglycerophosphatase and protein-tyrosine phosphatase dephosphorylates PGP to form phosphatidylglycerol (PG). Last, cardiolipin synthase catalyzes the synthesis of cardiolipin by transferring a phosphatidyl group from a second CDP-diacylglycerol to PG. It requires a divalent metal cation cofactor.